Riboflavin metabolism in Saccharomyces cerevisiae S288C
Subsystem of The Consensus Genome-Scale Metabolic Model of Yeast (hongzhonglu/digital_cell_course), a genome-scale metabolic model of Saccharomyces cerevisiae S288C. It holds 10 reactions and 12 genes.

reaction | equation | compartment | EC | gene rule | PMID
r_0038: 3,4-dihydroxy-2-butanone-4-phosphate synthase | D-ribulose 5-phosphate -> 2-hydroxy-3-oxobutyl phosphate + formate + H+ | cytoplasm | 4.1.99.12 | RIB3 [YDR487C] | 12595523
r_0967: riboflavin synthase | 2-hydroxy-3-oxobutyl phosphate + 5-amino-6-(D-ribitylamino)uracil -> 6,7-dimethyl-8-(1-D-ribityl)lumazine + H+ + 2 H2O + phosphate | cytoplasm | 2.5.1.78 | RIB4 [YOL143C] | -
r_0968: riboflavin synthase | 2 6,7-dimethyl-8-(1-D-ribityl)lumazine + H+ -> 5-amino-6-(D-ribitylamino)uracil + riboflavin | cytoplasm | 2.5.1.9 | RIB5 [YBR256C] | -
r_4216: riboflavin-5-phosphate phosphohydrolase | FMN + H2O <-> phosphate + riboflavin | cytoplasm | 3.1.3.2 | DIA3 [YDL024C] | -
r_0116: acid phosphatase (secreted) | FMN + H2O -> phosphate + riboflavin | extracellular | 3.1.3.2 | PHO5 [YBR093C] or PHO11 [YAR071W] or PHO3 [YBR092C] or PHO12 [YHR215W] | 13405892
r_0440: FMN adenylyltransferase | ATP + FMN + H+ -> diphosphate + FAD | cytoplasm | 2.7.7.2 | FAD1 [YDL045C] | -
r_0525: GTP cyclohydrolase II | GTP + 3 H2O -> 2,5-diamino-4-hydroxy-6-(5-phosphoribosylamino)pyrimidine + diphosphate + formate + 2 H+ | cytoplasm | 3.5.4.25 | RIB1 [YBL033C] | -
r_0015: 2,5-diamino-6-ribosylamino-4(3H)-pyrimidinone 5'-phosphate reductase (NADPH) | 2,5-diamino-4-hydroxy-6-(5-phosphoribosylamino)pyrimidine + H+ + NADPH -> 2,5-diamino-6-(5-phosphono)ribitylamino-4(3H)-pyrimidinone + NADP(+) | cytoplasm | 1.1.1.302 | RIB7 [YBR153W] | 9068650
r_0014: 2,5-diamino-6-ribitylamino-4(3H)-pyrimidinone 5'-phosphate deaminase | 2,5-diamino-6-(5-phosphono)ribitylamino-4(3H)-pyrimidinone + H+ + H2O -> 5-amino-6-(5-phosphoribitylamino)uracil + ammonium | cytoplasm | 3.5.4.26, 5.4.99.28 | RIB2 [YOL066C] | 9068650
r_2030: pyrimidine phosphatase | 5-amino-6-(5-phosphoribitylamino)uracil + H2O -> 5-amino-6-(D-ribitylamino)uracil + phosphate | cytoplasm | - | - | -